Pyruvate metabolism in Caldibacillus thermoamylovorans
Subsystem of Bacillus_thermoamylovorans (opencobra/cobratoolbox), a genome-scale metabolic model of Caldibacillus thermoamylovorans. It holds 19 reactions and 33 genes.

- Aminoacetaldehyde + H2O + NAD+ <=> Glycine + 2 H+ + NADH in the cytosol. aldehyde dehydrogenase (aminoacetaldehyde, nad[c]), encoded by g.239847.CDS.1864 or g.239847.CDS.1149 or g.239847.CDS.1178 or g.239847.CDS.845 or g.239847.CDS.883 or g.239847.CDS.654.
- CO2 + NADH + Succinyl-CoA => 2-Oxoglutarate + CoA + NAD+ in the cytosol. 2-Oxogluterate synthase, encoded by g.239847.CDS.3134 or g.239847.CDS.3001.
- D-Glyceraldehyde + H+ + NADH <=> Glycerol + NAD+ in the cytosol. alcohol dehydrogenase (glycerol) (EC 1.1.1.21, 1.1.1.72), encoded by g.239847.CDS.3491 or g.239847.CDS.2282 or g.239847.CDS.1223 or g.239847.CDS.1734 or g.239847.CDS.1744 or g.239847.CDS.2917 or g.239847.CDS.2602.
- butanol + NAD+ <=> Butanal + H+ + NADH in the cytosol. alcohol dehydrogenase (butanol) (EC 1.1.1, 1.1.1.-), encoded by unknown gene and g.239847.CDS.2410.
- glycerone + Phosphoenolpyruvate => Dihydroxyacetone phosphate + pyruvate in the cytosol. Dihydroxyacetone phosphotransferase (EC 2.7.1.121), encoded by g.239847.CDS.889 or g.239847.CDS.889 or g.239847.CDS.77 or g.239847.CDS.281.
- Dihydroxyacetone phosphate => methylglyoxal + phosphate in the cytosol. Methylglyoxal Synthase (EC 4.2.3.3), encoded by g.239847.CDS.2732.
- 2 Ferricytochrome c + (S)-lactate <=> 2 Ferrocytochrome C + 2 H+ + pyruvate in the cytosol. L-Lactate dehydrogenase, reversible, encoded by g.239847.CDS.2506.
- CoA + pyruvate => Acetyl-CoA + Formate in the cytosol. pyruvate formate lyase (EC 2.3.1.54), encoded by g.239847.CDS.277 or g.239847.CDS.422.
- acetaldehyde + CoA + NAD+ <=> Acetyl-CoA + H+ + NADH in the cytosol. acetaldehyde dehydrogenase (acetylating) (EC 1.2.1.10), encoded by g.239847.CDS.2602.
- Acetyl-CoA + Carboxybiotin-carboxyl-carrier protein => Holocarboxylase (biotin covalent bound to Lys residue of apoC) + Malonyl-CoA in the cytosol. Acetyl-CoA:carbon-dioxide ligase (ADP-forming), encoded by (g.239847.CDS.2985 or g.239847.CDS.2433) and (g.239847.CDS.2361 or g.239847.CDS.2985).
- Acetyl-CoA + phosphate <=> Acetyl phosphate + CoA in the cytosol. phosphotransacetylase (EC 2.3.1.8), encoded by g.239847.CDS.3106.
- acetate + ATP <=> Acetyl phosphate + ADP in the cytosol. acetate kinase (EC 2.7.2.1, 2.7.2.15), encoded by g.239847.CDS.2599.
- Acetyl phosphate + H2O => acetate + H+ + phosphate in the cytosol. acylphosphatase (2) (EC 3.6.1.7), encoded by g.239847.CDS.3028.
- H2O + (S)-lactaldehyde + NAD+ => 2 H+ + (S)-lactate + NADH in the cytosol. Lactaldehyde Dehydrogenase (EC 1.2.1.22), encoded by g.239847.CDS.2249.
- (S)-lactate => acetaldehyde + Formate in the cytosol. S lactate acetaldehyde lyase formate forming, irreversible, encoded by g.239847.CDS.2621.
- (S)-lactate + Ubiquinone-8 => pyruvate + Ubiquinol-8 in the cytosol. L-Lactate dehydrogenase (ubiquinone) (EC 1.1.2.3), encoded by g.239847.CDS.2506.
- (S)-lactate + Menaquinone 8 => Menaquinol 8 + pyruvate in the cytosol. L-Lactate dehydrogenase (menaquinone) (EC 1.1.2.3), encoded by g.239847.CDS.2506.
- glycolaldehyde + H+ + NADH <=> 1,2-Ethanediol + NAD+ in the cytosol. Lactaldehyde reductase (glycolaldehyde), encoded by g.239847.CDS.2875.
- (S)-malate(2-) + NADP+ => CO2 + NADPH + pyruvate in the cytosol. Malic Enzyme (NADP) (EC 1.1.1.40), encoded by g.239847.CDS.2969.